Exchange and demand reactions in Pseudomonas putida KT2440
Subsystem of Pseudomonas_SEED_model (Devlin-Moyer/macaw), a genome-scale metabolic model of Pseudomonas putida KT2440. It holds 121 reactions.

Boundary reactions, extracellular_0, both ways: H+; Fumarate; Nitrite; Urea; Succinate; L-methionine R-oxide; Pb; Glycine; ARSENOBETAINE; L-alanylglycine; ala-L-Thr-L; PPi; ala-L-glu-L; Salicin; L-Proline; Na+; Cd2+; Cbl; GLUM; D-Fructose; H2O; L-Glutamate; Ubiquinone-8; Ubiquinol-8; Cu2+; Glycerol-3-phosphate; L-Leucine; D-Mannitol; Cys-Gly; (R)-3-Hydroxybutanoate; NH3; L-Arginine; Ornithine; hexanesulfonate; Maltose; Nicotinamide ribonucleotide; Glycerol; Gly-Met; Phosphate; GABA; L-Methionine; Zn2+; Palmitate; ala-L-asp-L; Sucrose; L-Isoleucine; ethanesulfonate; Dulcose; Taurine; Gly-Phe; D-Serine; Spermidine; L-Serine; D-Methionine; N-Acetyl-D-glucosamine; L-Alanine; Gly-Cys; Ursin; Putrescine; Glucuronate; XAN; Gly-Gln; Allantoin; Sorbitol; D-Galacturonate; D-Alanine; Cytosine; L-Aspartate; Mg; K+; D-Mannose; Thiamin; Thyminose; L-Lactate; Arsenate; Isethionate; butanesulfonate; L-Tryptophan; Gly-Tyr; Sulfate; fe3; BET; Myristic acid; Co2+; L-Methionine S-oxide; Hg2+; Ala-Leu; Aminoethanol; L-Cysteate; gly-asp-L; D-Glucose; Nitrate; MOPS; TRHL; D-Ribose; HYXN; Sulfoacetate; gly-pro-L; H2S2O3; Gly-Leu; Cyanate; L-Tyrosine; O2; Choline; gly-glu-L; L-Valine; methanesulfonate; Ala-Gln; Uracil; Arsenite; met-L-ala-L; gly-asn-L; ocdca; Ala-His; L-Phenylalanine; L-Malate; L-Lysine; CO2.

Boundary reactions, cytosol_0, both ways: glycogen(n-1); S-Adenosyl-4-methylthio-2-oxobutanoate; Biomass.